Citric Acid Cycle in Intestinimonas butyriciproducens AF211
Subsystem of EMBL GEMs Intestinimonas butyriciproducens AF211, a genome-scale metabolic model of Intestinimonas butyriciproducens AF211. It holds 7 reactions and 8 genes.
The model file names no subsystems; reactions are grouped by the subsystem or pathway that their identifiers have in BiGG, VMH, KEGG or MetaCyc, so a group may be only a fragment of its pathway.

- Acetyl-CoA + H2O + Oxaloacetate -> Citrate + CoA + H+ in the cytosol. Citrate synthase (EC 2.3.3.3), encoded by WP_058118321.1 or WP_058118699.1.
- Citrate <-> Isocitrate in the cytosol. Aconitase (EC 4.2.1.3), encoded by WP_058117424.1.
- Cis-Aconitate + H2O <-> Isocitrate in the cytosol. Aconitase (half-reaction B, Isocitrate hydro-lyase) (EC 4.2.1.3), encoded by WP_058117424.1.
- Isocitrate + NADP+ <-> 2-Oxoglutarate + CO2 + NADPH in the cytosol. Isocitrate dehydrogenase (NADP) (EC 1.1.1.42), encoded by SRB521_RS03610.
- Citrate <-> Cis-Aconitate + H2O in the cytosol. Aconitase (half-reaction A, Citrate hydro-lyase) (EC 4.2.1.3), encoded by WP_058117424.1.
- Fumarate + H2O <-> L-Malate in the cytosol. Fumarase (EC 4.2.1.2), encoded by fumC or (WP_052082901.1 and WP_058118583.1).
- FADH2 + Fumarate -> FAD + Succinate in the cytosol. Succinate dehydrogenase (EC 1.3.5.1), encoded by WP_033117062.1.

Genes: WP_058117424.1, WP_058118321.1, WP_058118699.1, fumC, WP_052082901.1, WP_058118583.1, SRB521_RS03610, WP_033117062.1